ModelinRefCondition_g3p (SystemsBioinformatics/cbmpy): Pyruvate metabolism
Organism: an organism or community that the file does not name
5 reactions.
The model file names no subsystems; reactions are grouped by the subsystem or pathway that their identifiers have in BiGG, VMH, KEGG or MetaCyc, so a group may be only a fragment of its pathway.

- NAD+ + Reduced glutathione + D-Lactaldehyde ⇌ H+ + NADH + (R)-S-Lactoylglutathione in the cytosol. D-Lactaldehyde_NAD+ oxidoreductase (glutathione-formylating), no gene assigned.
- NAD+ + D-Lactate ⇌ H+ + NADH + Pyruvate in the cytosol. D-lactate dehydrogenase (EC 1.1.1.28), no gene assigned.
- ATP + Acetate ⇌ ADP + Acetyl phosphate in the cytosol. acetate kinase (EC 2.7.2.1, 2.7.2.15), no gene assigned.
- Acetyl-CoA + Phosphate ⇌ CoA + Acetyl phosphate in the cytosol. phosphotransacetylase (EC 2.3.1.8), no gene assigned.
- ATP + CoA + Acetate → Diphosphate + Acetyl-CoA + AMP in the cytosol. acetyl-CoA synthetase (EC 6.2.1.1), no gene assigned.